Nitrogen metabolism in Thermodesulfobium narugense DSM 14796
Subsystem of Path2Models BMID000000140601, a genome-scale metabolic model of Thermodesulfobium narugense DSM 14796. It holds 18 reactions and 33 genes.
The model assigns no subsystems; reactions are grouped by the KEGG pathway of their KEGG reaction, so a group may be only a fragment of its pathway. Arrows are two-way because the pipeline did not curate directions.

1. L-Glutamate:ammonia ligase (ADP-forming), EC 6.3.1.2
   H(+) + L-glutamine zwitterion + ADP + phosphate <-> NH4(+) + ATP + L-glutamate  (intracellular)
   Genes: Thena_0790 or MetaCyc_GH4R_816_MONOMER

2. L-Glutamate:NADP+ oxidoreductase (transaminating), EC 1.4.1.13
   H(+) + 2-oxoglutarate + L-glutamine zwitterion + NADPH <-> NADP(+) + 2 L-glutamate  (intracellular)
   Genes: Thena_0115 or Thena_0194 or Thena_1025 or Thena_1045 or MetaCyc_GH4R_197_MONOMER or MetaCyc_GH4R_480_MONOMER or MetaCyc_GH4R_932_MONOMER

3. L-glutamate:NAD+ oxidoreductase (transaminating), EC 1.4.1.14
   H(+) + NADH(2-) + 2-oxoglutarate + L-glutamine zwitterion <-> NAD(+) + 2 L-glutamate  (intracellular)
   Genes: Thena_0115 or Thena_0194 or Thena_1025 or Thena_1045 or MetaCyc_GH4R_118_MONOMER

4. L-glutamate:NAD+ oxidoreductase (deaminating), EC 1.4.1.2, 1.4.1.3, 1.4.1.4
   H2O + NAD(+) + L-glutamate <-> H(+) + NADH(2-) + NH4(+) + 2-oxoglutarate  (intracellular)
   Genes: Thena_1025 or Thena_0115 or Thena_0194 or Thena_1045

5. L-Glutamate:NADP+ oxidoreductase (deaminating), EC 1.4.1.13, 1.4.1.2, 1.4.1.3, 1.4.1.4
   H2O + NADP(+) + L-glutamate <-> H(+) + NH4(+) + 2-oxoglutarate + NADPH  (intracellular)
   Genes: Thena_1025 or Thena_0115 or Thena_0194 or Thena_1045 or MetaCyc_GH4R_197_MONOMER or MetaCyc_GH4R_480_MONOMER or MetaCyc_GH4R_932_MONOMER or MetaCyc_GH4R_1060_MONOMER

6. L-glutamate:ferredoxin oxidoreductase (transaminating), EC 1.4.7.1
   2 H(+) + 2 reduced ferredoxin + 2-oxoglutarate + L-glutamine zwitterion <-> 2 oxidized ferredoxin + 2 L-glutamate  (intracellular)
   Genes: Thena_0114 or MetaCyc_GH4R_117_MONOMER

7. reduced ferredoxin:dinitrogen oxidoreductase (ATP-hydrolysing), EC 1.18.6.1
   8 H(+) + 8 reduced ferredoxin + 16 H2O + 16 ATP + dinitrogen <-> 2 NH4(+) + 8 oxidized ferredoxin + 16 ADP + 16 phosphate + H2  (intracellular)
   Genes: Thena_1514 or MetaCyc_GH4R_1565_MONOMER or MetaCyc_GH4R_1564_MONOMER

8. nitrite:ferredoxin oxidoreductase, EC 1.7.7.2
   nitrite + 2 oxidized ferredoxin + H2O <-> 2 reduced ferredoxin + nitrate  (intracellular)
   Genes: Thena_0093 or Thena_0094 or Thena_0096 or Thena_0097 or MetaCyc_GH4R_1373_MONOMER or MetaCyc_GH4R_1419_MONOMER

9. nitrite:acceptor oxidoreductase, EC 1.7.99.4
   nitrite + H2O + an oxidized electron acceptor <-> nitrate + AH2  (intracellular)
   Genes: Thena_0093 or Thena_0094 or Thena_0096 or Thena_0097 or MetaCyc_GH4R_1373_MONOMER or MetaCyc_GH4R_1419_MONOMER or MetaCyc_GH4R_93_MONOMER or MetaCyc_GH4R_94_MONOMER or MetaCyc_GH4R_97_MONOMER or MetaCyc_GH4R_1185_MONOMER or MetaCyc_GH4R_1189_MONOMER

10. nitrite:NAD+ oxidoreductase, EC 1.17.3.2, 1.7.1.1, 1.7.1.2
   H(+) + NADH(2-) + nitrate <-> nitrite + H2O + NAD(+)  (intracellular)
   Genes: Thena_0093 or Thena_0094 or Thena_0096 or Thena_0097 or MetaCyc_GH4R_1373_MONOMER or MetaCyc_GH4R_1419_MONOMER

11. ammonia:NAD+ oxidoreductase, EC 1.7.1.10, 1.7.99.1
   2 H(+) + NADH(2-) + hydroxylamine <-> NH4(+) + H2O + NAD(+)  (intracellular)
   Genes: MetaCyc_GH4R_1639_MONOMER

12. Reduced flavodoxin:dinitrogen oxidoreductase (ATP-hydrolysing), EC 1.19.6.1
   H2O + ATP + 6 a reduced flavodoxin + dinitrogen <-> 2 NH4(+) + 6 an oxidized flavodoxin + ADP + phosphate  (intracellular)
   Genes: Thena_1514

13. Nitrile aminohydrolase, EC 3.5.5.1, 3.5.5.2, 3.5.5.5, 3.5.5.7
   2 H2O + a nitrile <-> NH4(+) + fatty acid anion  (intracellular)
   Genes: MetaCyc_GH4R_326_MONOMER

14. Formamide amidohydrolase, EC 3.5.1.49
   formamide + H2O <-> NH4(+) + formate  (intracellular)
   Genes: MetaCyc_GH4R_892_MONOMER

15. Nitrite reductase (NAD(P)H), EC 1.7.1.4
   5 H(+) + nitrite + 3 NADPH <-> NH4(+) + 2 H2O + 3 NADP(+)  (intracellular)
   Genes: MetaCyc_GH4R_385_MONOMER or MetaCyc_GH4R_1585_MONOMER

16. nitrite:NADP+ oxidoreductase, EC 1.7.1.1, 1.7.1.2, 1.7.1.3
   H(+) + nitrate + NADPH <-> nitrite + H2O + NADP(+)  (intracellular)
   Genes: Thena_0093 or Thena_0094 or Thena_0096 or Thena_0097 or MetaCyc_GH4R_1373_MONOMER or MetaCyc_GH4R_1419_MONOMER

17. Carbon-dioxide:ammonia ligase (ADP-forming,carbamate-phosphorylating), EC 6.3.4.16
   3 H(+) + carbamoyl phosphate(2-) + 2 ADP + phosphate <-> CO(2) + NH4(+) + H2O + 2 ATP  (intracellular)
   Genes: MetaCyc_GH4R_751_MONOMER

18. carbonate hydro-lyase (carbon-dioxide-forming), EC 1.6.5.4, 4.2.1.1
   H(+) + bicarbonate <-> CO(2) + H2O  (intracellular)

Genes: Thena_0115, Thena_0194, Thena_1025, Thena_1045, MetaCyc_GH4R_197_MONOMER, MetaCyc_GH4R_480_MONOMER, MetaCyc_GH4R_932_MONOMER, MetaCyc_GH4R_118_MONOMER, MetaCyc_GH4R_1060_MONOMER, Thena_0790, MetaCyc_GH4R_816_MONOMER, Thena_0114, MetaCyc_GH4R_117_MONOMER, Thena_0093, Thena_0094, Thena_0096, Thena_0097, MetaCyc_GH4R_1373_MONOMER, MetaCyc_GH4R_1419_MONOMER, MetaCyc_GH4R_93_MONOMER, MetaCyc_GH4R_94_MONOMER, MetaCyc_GH4R_97_MONOMER, MetaCyc_GH4R_1185_MONOMER, MetaCyc_GH4R_1189_MONOMER, Thena_1514, MetaCyc_GH4R_1565_MONOMER, MetaCyc_GH4R_1564_MONOMER, MetaCyc_GH4R_326_MONOMER, MetaCyc_GH4R_892_MONOMER, MetaCyc_GH4R_385_MONOMER, MetaCyc_GH4R_1585_MONOMER, MetaCyc_GH4R_1639_MONOMER, MetaCyc_GH4R_751_MONOMER